Transport, periplasmatic in Acinetobacter baumannii NIPH 80 (part 2 of 2)
Subsystem of AGORA2 Acinetobacter baumannii NIPH 80, a genome-scale metabolic model of Acinetobacter baumannii NIPH 80, version 2.01. It holds 309 reactions.

reaction | equation | compartment | EC | gene rule | PMID
Glycyl-L-methionine transport via ABC system, periplasmatic | ATP [cytosol] + Glycyl-L-methionine [periplasm] + H2O [cytosol] -> ADP [cytosol] + Glycyl-L-methionine [cytosol] + H+ [cytosol] + phosphate [cytosol] | several | - | - | -
Glycylphenylalanine diffusion extracellular to periplasm | Glycylphenylalanine [extracellular space] <-> Glycylphenylalanine [periplasm] | several | - | - | -
Glycyl-L-phenylalanine transport via ABC system, periplasmatic | ATP [cytosol] + Glycylphenylalanine [periplasm] + H2O [cytosol] -> ADP [cytosol] + Glycylphenylalanine [cytosol] + H+ [cytosol] + phosphate [cytosol] | several | - | - | -
Glycylproline diffusion extracellular to periplasm | Glycylproline [extracellular space] <-> Glycylproline [periplasm] | several | - | - | -
Glycyl-L-proline transport via ABC system, periplasmatic | ATP [cytosol] + Glycylproline [periplasm] + H2O [cytosol] -> ADP [cytosol] + Glycylproline [cytosol] + H+ [cytosol] + phosphate [cytosol] | several | - | - | -
Glycyl-L-tyrosine diffusion extracellular to periplasm | Glycyl-L-tyrosine [extracellular space] <-> Glycyl-L-tyrosine [periplasm] | several | - | - | -
Glycyl-L-tyrosine transport via ABC system, periplasmatic | ATP [cytosol] + Glycyl-L-tyrosine [periplasm] + H2O [cytosol] -> ADP [cytosol] + Glycyl-L-tyrosine [cytosol] + H+ [cytosol] + phosphate [cytosol] | several | - | - | -
Glycine diffusion extracellular to periplasm | Glycine [extracellular space] <-> Glycine [periplasm] | several | - | - | -
Glycine Reversible Transport via Proton Symport, periplasmatic | Glycine [periplasm] + H+ [periplasm] <-> Glycine [cytosol] + H+ [cytosol] | several | - | - | -
Water diffusion extracellular to periplasm | H2O [extracellular space] <-> H2O [periplasm] | several | - | - | -
H2O Transport via Diffusion, periplasmatic | H2O [periplasm] <-> H2O [cytosol] | several | - | - | -
Malonate diffusion extracellular to periplasm | Malonate [extracellular space] <-> Malonate [periplasm] | several | - | - | -
Transport of malonate [extraorganism-cytosol](secondary symport), periplasmatic | Malonate [periplasm] + Sodium [periplasm] <-> Malonate [cytosol] + Sodium [cytosol] | several | - | - | -
hexanesulfonate diffusion extracellular to periplasm | hexanesulfonate [extracellular space] <-> hexanesulfonate [periplasm] | several | - | - | -
hexanesulfonate transport via ABC system, periplasmatic | ATP [cytosol] + H2O [cytosol] + hexanesulfonate [periplasm] -> ADP [cytosol] + H+ [cytosol] + hexanesulfonate [cytosol] + phosphate [cytosol] | several | - | - | -
Mercury (Hg+2) ABC transporter, periplasmatic | ATP [cytosol] + H2O [cytosol] + Hg2+ [cytosol] -> ADP [cytosol] + H+ [cytosol] + Hg2+ [periplasm] + phosphate [cytosol] | several | - | - | -
Hg2+ diffusion extracellular to periplasm | Hg2+ [extracellular space] <-> Hg2+ [periplasm] | several | - | - | -
L-histidine diffusion extracellular to periplasm | L-histidine [extracellular space] <-> L-histidine [periplasm] | several | - | - | -
Transport of L-Histidine by Y+ Transporter, periplasmatic | L-histidine [cytosol] <-> L-histidine [periplasm] | several | - | - | -
L-histidine transport via ABC system, periplasmatic | ATP [cytosol] + H2O [cytosol] + L-histidine [periplasm] -> ADP [cytosol] + H+ [cytosol] + L-histidine [cytosol] + phosphate [cytosol] | several | 3.6.3.21 | - | -
L histidine transport in via proton symport, periplasmatic | H+ [periplasm] + L-histidine [periplasm] -> H+ [cytosol] + L-histidine [cytosol] | several | - | - | -
Hypoxanthine diffusion extracellular to periplasm | Hypoxanthine [extracellular space] <-> Hypoxanthine [periplasm] | several | - | - | -
Hypoxanthine Transport, periplasmatic | Hypoxanthine [periplasm] <-> Hypoxanthine [cytosol] | several | - | - | -
proton diffusion extracellular to periplasm | H+ [extracellular space] <-> H+ [periplasm] | several | - | - | -
L-isoleucine diffusion extracellular to periplasm | L-isoleucine [extracellular space] <-> L-isoleucine [periplasm] | several | - | - | -
L-isoleucine reversible transport via proton symport, periplasmatic | H+ [periplasm] + L-isoleucine [periplasm] <-> H+ [cytosol] + L-isoleucine [cytosol] | several | - | - | -
Transport of L-Isoleucine  via Sodium Symport, periplasmatic | L-isoleucine [periplasm] + Sodium [periplasm] -> L-isoleucine [cytosol] + Sodium [cytosol] | several | - | - | -
Isethionic acid diffusion extracellular to periplasm | Isethionic acid [extracellular space] <-> Isethionic acid [periplasm] | several | - | - | -
isethionate transport via ABC system, periplasmatic | ATP [cytosol] + H2O [cytosol] + Isethionic acid [periplasm] -> ADP [cytosol] + H+ [cytosol] + Isethionic acid [cytosol] + phosphate [cytosol] | several | - | - | -
D-lactate diffusion extracellular to periplasm | D-lactate [extracellular space] <-> D-lactate [periplasm] | several | - | - | -
D-Lactate Transport via Proton Symport, periplasmatic | H+ [periplasm] + D-lactate [periplasm] <-> H+ [cytosol] + D-lactate [cytosol] | several | - | - | -
L-lactate diffusion extracellular to periplasm | L-lactate [extracellular space] <-> L-lactate [periplasm] | several | - | - | -
L-Lactate Reversible Transport via Proton Symport, periplasmatic | H+ [periplasm] + L-lactate [periplasm] <-> H+ [cytosol] + L-lactate [cytosol] | several | - | - | -
L-cysteate(1-) diffusion extracellular to periplasm | L-cysteate(1-) [extracellular space] <-> L-cysteate(1-) [periplasm] | several | - | - | -
L-cysteate transport via ABC system, periplasmatic | L-cysteate(1-) [periplasm] + ATP [cytosol] + H2O [cytosol] -> L-cysteate(1-) [cytosol] + ADP [cytosol] + H+ [cytosol] + phosphate [cytosol] | several | - | - | -
L-leucine diffusion extracellular to periplasm | L-leucine [extracellular space] <-> L-leucine [periplasm] | several | - | - | -
L-leucine reversible transport via proton symport, periplasmatic | H+ [periplasm] + L-leucine [periplasm] <-> H+ [cytosol] + L-leucine [cytosol] | several | - | - | -
Transport of L-Leucine via Sodium Symport, periplasmatic | L-leucine [periplasm] + Sodium [periplasm] -> L-leucine [cytosol] + Sodium [cytosol] | several | - | - | -
L-lysine diffusion extracellular to periplasm | L-lysine [extracellular space] <-> L-lysine [periplasm] | several | - | - | -
L-lysine transport out via proton antiport (cytoplasm to extracellular), periplasmatic | H+ [periplasm] + L-lysine [cytosol] -> H+ [cytosol] + L-lysine [periplasm] | several | - | - | -
Maltose diffusion extracellular to periplasm | Maltose [extracellular space] <-> Maltose [periplasm] | several | - | - | -
maltose transport via PEP:Pyr PTS, periplasmatic | Maltose [periplasm] + Phosphoenolpyruvate [cytosol] -> Maltose 6-phosphate [cytosol] + Pyruvate [cytosol] | several | - | - | -
(S)-malate(2-) diffusion extracellular to periplasm | L-malate [extracellular space] <-> L-malate [periplasm] | several | - | - | -
Malate transport via proton symport (2 H), periplasmatic | 2 H+ [periplasm] + L-malate [periplasm] -> 2 H+ [cytosol] + L-malate [cytosol] | several | - | - | -
L-malate reversible transport via proton symport, periplasmatic | H+ [periplasm] + L-malate [periplasm] <-> H+ [cytosol] + L-malate [cytosol] | several | - | - | -
D-Mannose diffusion extracellular to periplasm | D-Mannose [extracellular space] <-> D-Mannose [periplasm] | several | - | - | -
D-mannose transport via PEP:Pyr PTS, periplasmatic | D-Mannose [periplasm] + Phosphoenolpyruvate [cytosol] -> D-Mannose 6-phosphate [cytosol] + Pyruvate [cytosol] | several | - | - | -
methanol diffusion extracellular to periplasm | methanol [extracellular space] <-> methanol [periplasm] | several | - | - | -
Methanol Diffusion, periplasmatic | methanol [periplasm] <-> methanol [cytosol] | several | - | - | -
L-methionyl-L-alanine diffusion extracellular to periplasm | L-methionyl-L-alanine [extracellular space] <-> L-methionyl-L-alanine [periplasm] | several | - | - | -
L-methionyl-L-alanine transport via ABC system, periplasmatic | ATP [cytosol] + H2O [cytosol] + L-methionyl-L-alanine [periplasm] -> ADP [cytosol] + H+ [cytosol] + L-methionyl-L-alanine [cytosol] + phosphate [cytosol] | several | - | - | -
L-methionine-R-sulfoxide diffusion extracellular to periplasm | L-methionine-R-sulfoxide [extracellular space] <-> L-methionine-R-sulfoxide [periplasm] | several | - | - | -
L-methionine R-oxide transport via ABC system, periplasmatic | ATP [cytosol] + H2O [cytosol] + L-methionine-R-sulfoxide [periplasm] -> ADP [cytosol] + H+ [cytosol] + L-methionine-R-sulfoxide [cytosol] + phosphate [cytosol] | several | - | - | -
L-Methionine Sulfoxide diffusion extracellular to periplasm | L-Methionine Sulfoxide [extracellular space] <-> L-Methionine Sulfoxide [periplasm] | several | - | - | -
L-methionine S-oxide transport via ABC system, periplasmatic | ATP [cytosol] + H2O [cytosol] + L-Methionine Sulfoxide [periplasm] -> ADP [cytosol] + H+ [cytosol] + L-Methionine Sulfoxide [cytosol] + phosphate [cytosol] | several | - | - | -
D-Methionine diffusion extracellular to periplasm | D-Methionine [extracellular space] <-> D-Methionine [periplasm] | several | - | - | -
D-methionine transport via ABC system, periplasmatic | ATP [cytosol] + H2O [cytosol] + D-Methionine [periplasm] -> ADP [cytosol] + H+ [cytosol] + D-Methionine [cytosol] + phosphate [cytosol] | several | - | - | -
L-methionine diffusion extracellular to periplasm | L-methionine [extracellular space] <-> L-methionine [periplasm] | several | - | - | -
L-methionine transport via ABC system, periplasmatic | ATP [cytosol] + H2O [cytosol] + L-methionine [periplasm] -> ADP [cytosol] + H+ [cytosol] + L-methionine [cytosol] + phosphate [cytosol] | several | - | - | -
magnesium diffusion extracellular to periplasm | magnesium [extracellular space] <-> magnesium [periplasm] | several | - | - | -
magnesium transport via ABC system, periplasmatic | ATP [cytosol] + H2O [cytosol] + magnesium [periplasm] -> ADP [cytosol] + H+ [cytosol] + magnesium [cytosol] + phosphate [cytosol] | several | - | - | -
magnesium transport in/out via permease (no H+), periplasmatic | magnesium [cytosol] <-> magnesium [periplasm] | several | - | - | -
Menaquinone Secretion/ Uptake (Menaquinone 8), periplasmatic | Menaquinone 8 [cytosol] <-> Menaquinone 8 [periplasm] | several | - | - | -
Menaquinone 8 diffusion extracellular to periplasm | Menaquinone 8 [extracellular space] <-> Menaquinone 8 [periplasm] | several | - | - | -
Mn2+ diffusion extracellular to periplasm | Mn2+ [extracellular space] <-> Mn2+ [periplasm] | several | - | - | -
manganese transport in via proton symport, periplasmatic | H+ [periplasm] + Mn2+ [periplasm] -> H+ [cytosol] + Mn2+ [cytosol] | several | - | - | -
D-Mannitol diffusion extracellular to periplasm | D-Mannitol [extracellular space] <-> D-Mannitol [periplasm] | several | - | - | -
mannitol transport via PEP:Pyr PTS, periplasmatic | D-Mannitol [periplasm] + Phosphoenolpyruvate [cytosol] -> D-Mannitol 1-phosphate [cytosol] + Pyruvate [cytosol] | several | - | - | -
3-(n-Morpholino)Propanesulfonic Acid diffusion extracellular to periplasm | 3-(n-Morpholino)Propanesulfonic Acid [extracellular space] <-> 3-(n-Morpholino)Propanesulfonic Acid [periplasm] | several | - | - | -
MOPS transport via ABC system, periplasmatic | ATP [cytosol] + H2O [cytosol] + 3-(n-Morpholino)Propanesulfonic Acid [periplasm] -> ADP [cytosol] + H+ [cytosol] + 3-(n-Morpholino)Propanesulfonic Acid [cytosol] + phosphate [cytosol] | several | - | - | -
methanesulfonate diffusion extracellular to periplasm | methanesulfonate [extracellular space] <-> methanesulfonate [periplasm] | several | - | - | -
methanesulfonate transport via ABC system (periplasm), periplasmatic | ATP [cytosol] + H2O [cytosol] + methanesulfonate [periplasm] -> ADP [cytosol] + H+ [cytosol] + methanesulfonate [cytosol] + phosphate [cytosol] | several | - | - | -
Sodium diffusion extracellular to periplasm | Sodium [extracellular space] <-> Sodium [periplasm] | several | - | - | -
Nicotinate diffusion extracellular to periplasm | Nicotinate [extracellular space] <-> Nicotinate [periplasm] | several | - | - | -
Uptake of Nicotinic Acid , periplasmatic | Nicotinate [periplasm] -> Nicotinate [cytosol] | several | - | - | -
Nitrosochloramphenicol diffusion extracellular to periplasm | Nitrosochloramphenicol [extracellular space] <-> Nitrosochloramphenicol [periplasm] | several | - | - | -
Nitrosochloramphenicol transport, reversible, hypothetical reaction, periplasmatic | Nitrosochloramphenicol [periplasm] <-> Nitrosochloramphenicol [cytosol] | several | - | - | -
Transport of Ammonium ion, periplasmatic | Ammonium [periplasm] <-> Ammonium [cytosol] | several | - | - | -
Ammonium diffusion extracellular to periplasm | Ammonium [extracellular space] <-> Ammonium [periplasm] | several | - | - | -
Nitrite diffusion extracellular to periplasm | Nitrite [extracellular space] <-> Nitrite [periplasm] | several | - | - | -
Nitrate diffusion extracellular to periplasm | Nitrate [extracellular space] <-> Nitrate [periplasm] | several | - | - | -
nitrate transport via ABC system, periplasmatic | ATP [cytosol] + H2O [cytosol] + Nitrate [periplasm] -> ADP [cytosol] + H+ [cytosol] + Nitrate [cytosol] + phosphate [cytosol] | several | 3.6.3.26 | - | -
nitrate transport in via proton symport, periplasmatic | H+ [periplasm] + Nitrate [periplasm] -> H+ [cytosol] + Nitrate [cytosol] | several | - | - | -
Nitrazepam, Benzalin, Neozepam diffusion extracellular to periplasm | Nitrazepam, Benzalin, Neozepam [extracellular space] <-> Nitrazepam, Benzalin, Neozepam [periplasm] | several | - | - | -
Nitrazepam transport, reversible, hypothetical reaction, periplasmatic | Nitrazepam, Benzalin, Neozepam [periplasm] <-> Nitrazepam, Benzalin, Neozepam [cytosol] | several | - | - | -
O2 transport in via diffusion, periplasmatic | O2 [periplasm] -> O2 [cytosol] | several | - | - | -
O2 diffusion extracellular to periplasm | O2 [extracellular space] <-> O2 [periplasm] | several | - | - | -
octadecanoate (n-C18:0) diffusion extracellular to periplasm | octadecanoate (n-C18:0) [extracellular space] <-> octadecanoate (n-C18:0) [periplasm] | several | - | - | -
Octadecanoate transport via proton symport, periplasmatic | H+ [periplasm] + octadecanoate (n-C18:0) [periplasm] -> H+ [cytosol] + octadecanoate (n-C18:0) [cytosol] | several | - | - | -
Oxalate secretion by diffusion, periplasmatic | oxalate(2-) [cytosol] -> oxalate(2-) [periplasm] | several | - | - | -
oxalate(2-) diffusion extracellular to periplasm | oxalate(2-) [extracellular space] <-> oxalate(2-) [periplasm] | several | - | - | -
phenylacetate diffusion extracellular to periplasm | phenylacetate [extracellular space] <-> phenylacetate [periplasm] | several | - | - | -
phenylacetate transport in via proton symporter, periplasmatic | H+ [periplasm] + phenylacetate [periplasm] <-> H+ [cytosol] + phenylacetate [cytosol] | several | - | - | -
Lead diffusion extracellular to periplasm | Lead [extracellular space] <-> Lead [periplasm] | several | - | - | -
Lead (Pb+2) ABC transporter, periplasmatic | ATP [cytosol] + H2O [cytosol] + Lead [cytosol] -> ADP [cytosol] + H+ [cytosol] + Lead [periplasm] + phosphate [cytosol] | several | - | - | -
Protoheme diffusion extracellular to periplasm | Protoheme [extracellular space] <-> Protoheme [periplasm] | several | - | - | -
Heme transport via ABC system, periplasmatic | ATP [cytosol] + H2O [cytosol] + Protoheme [periplasm] -> ADP [cytosol] + H+ [cytosol] + Protoheme [cytosol] + phosphate [cytosol] | several | - | - | -
L-phenylalanine diffusion extracellular to periplasm | L-phenylalanine [extracellular space] <-> L-phenylalanine [periplasm] | several | - | - | -
L-phenylalanine transport via proton symport, periplasmatic | H+ [periplasm] + L-phenylalanine [periplasm] -> H+ [cytosol] + L-phenylalanine [cytosol] | several | - | - | -
Transport of L-Phenylalanine  via Diffusion, periplasmatic | L-phenylalanine [periplasm] <-> L-phenylalanine [cytosol] | several | - | - | -
keto-phenylpyruvate diffusion extracellular to periplasm | keto-phenylpyruvate [extracellular space] <-> keto-phenylpyruvate [periplasm] | several | - | - | -
Phenylpyruvate transport in via proton symport reversible, periplasmatic | H+ [periplasm] + keto-phenylpyruvate [periplasm] <-> H+ [cytosol] + keto-phenylpyruvate [cytosol] | several | - | - | -
Pimelate diffusion extracellular to periplasm | Pimelate [extracellular space] <-> Pimelate [periplasm] | several | - | - | -
pimelate transport via diffusion, reversible, periplasmatic | Pimelate [periplasm] <-> Pimelate [cytosol] | several | - | - | -
phosphate transport via ABC system, periplasmatic | ATP [cytosol] + H2O [cytosol] + phosphate [periplasm] -> ADP [cytosol] + H+ [cytosol] + 2 phosphate [cytosol] | several | - | - | -
PIt6b irreversible, periplasmatic | H+ [periplasm] + phosphate [periplasm] -> H+ [cytosol] + phosphate [cytosol] | several | - | - | -
PIt7ir, periplasmatic | 3 Sodium [periplasm] + phosphate [periplasm] -> 3 Sodium [cytosol] + phosphate [cytosol] | several | - | - | -
hydrogenphosphate diffusion extracellular to periplasm | phosphate [extracellular space] <-> phosphate [periplasm] | several | - | - | -
(R)-Pantothenate diffusion extracellular to periplasm | (R)-Pantothenate [extracellular space] <-> (R)-Pantothenate [periplasm] | several | - | - | -
Pantothenate sodium symporter, periplasmatic | Sodium [periplasm] + (R)-Pantothenate [periplasm] -> Sodium [cytosol] + (R)-Pantothenate [cytosol] | several | - | - | -
Diphosphate export via proton symport, periplasmatic | H+ [cytosol] + Diphosphate [cytosol] -> H+ [periplasm] + Diphosphate [periplasm] | several | - | - | -
Diphosphate diffusion extracellular to periplasm | Diphosphate [extracellular space] <-> Diphosphate [periplasm] | several | - | - | -
L-proline diffusion extracellular to periplasm | L-proline [extracellular space] <-> L-proline [periplasm] | several | - | - | -
Transport of Proline via Pat4, periplasmatic | L-proline [periplasm] <-> L-proline [cytosol] | several | - | - | -
L-proline transport via ABC system, periplasmatic | ATP [cytosol] + H2O [cytosol] + L-proline [periplasm] -> ADP [cytosol] + H+ [cytosol] + phosphate [cytosol] + L-proline [cytosol] | several | - | - | -
L proline transport in via proton symport, periplasmatic | H+ [periplasm] + L-proline [periplasm] -> H+ [cytosol] + L-proline [cytosol] | several | - | - | -
Na+/Proline-L Symporter, periplasmatic | Sodium [periplasm] + L-proline [periplasm] -> Sodium [cytosol] + L-proline [cytosol] | several | - | - | -
Riboflavin diffusion extracellular to periplasm | Riboflavin [extracellular space] <-> Riboflavin [periplasm] | several | - | - | -
riboflavin transport in via proton symport reversible, periplasmatic | H+ [periplasm] + Riboflavin [periplasm] <-> H+ [cytosol] + Riboflavin [cytosol] | several | - | - | -
Salicin diffusion extracellular to periplasm | Salicin [extracellular space] <-> Salicin [periplasm] | several | - | - | -
salicin transport via PEP:Pyr PTS, periplasmatic | Phosphoenolpyruvate [cytosol] + Salicin [periplasm] -> Pyruvate [cytosol] + Salicin 6-phosphate [cytosol] | several | - | - | -
D-glucitol diffusion extracellular to periplasm | D-glucitol [extracellular space] <-> D-glucitol [periplasm] | several | - | - | -
D sorbitol transport via PEPPyr PTS, periplasmatic | Phosphoenolpyruvate [cytosol] + D-glucitol [periplasm] -> Pyruvate [cytosol] + D-Sorbitol 6-phosphate [cytosol] | several | - | - | -
D-serine diffusion extracellular to periplasm | D-serine [extracellular space] <-> D-serine [periplasm] | several | - | - | -
d_Serine transport via proton symport, periplasmatic | H+ [periplasm] + D-serine [periplasm] <-> H+ [cytosol] + D-serine [cytosol] | several | - | - | -
L-serine diffusion extracellular to periplasm | L-serine [extracellular space] <-> L-serine [periplasm] | several | - | - | -
L-serine reversible transport via proton symport, periplasmatic | H+ [periplasm] + L-serine [periplasm] <-> H+ [cytosol] + L-serine [cytosol] | several | - | - | -
sulfate diffusion extracellular to periplasm | sulfate [extracellular space] <-> sulfate [periplasm] | several | - | - | -
sulfate transport via ABC system, periplasmatic | ATP [cytosol] + H2O [cytosol] + sulfate [periplasm] -> ADP [cytosol] + H+ [cytosol] + phosphate [cytosol] + sulfate [cytosol] | several | 3.6.3.25 | - | -
Spermidine diffusion extracellular to periplasm | Spermidine [extracellular space] <-> Spermidine [periplasm] | several | - | - | -
spermidine transport via ABC system, periplasmatic | ATP [cytosol] + H2O [cytosol] + Spermidine [periplasm] -> ADP [cytosol] + H+ [cytosol] + phosphate [cytosol] + Spermidine [cytosol] | several | 3.6.3.31 | - | -
Succinate diffusion extracellular to periplasm | Succinate [extracellular space] <-> Succinate [periplasm] | several | - | - | -
succinate transport via proton symport (2 H), periplasmatic | 2 H+ [periplasm] + Succinate [periplasm] -> 2 H+ [cytosol] + Succinate [cytosol] | several | - | - | -
Succinate transport via diffusion, periplasmatic | Succinate [cytosol] <-> Succinate [periplasm] | several | - | - | -
Sucrose diffusion extracellular to periplasm | Sucrose [extracellular space] <-> Sucrose [periplasm] | several | - | - | -
sucrose transport via PEP:Pyr PTS, periplasmatic | Phosphoenolpyruvate [cytosol] + Sucrose [periplasm] -> Pyruvate [cytosol] + Sucrose 6-phosphate [cytosol] | several | - | - | -
sulfoacetate diffusion extracellular to periplasm | sulfoacetate [extracellular space] <-> sulfoacetate [periplasm] | several | - | - | -
sulfoacetate transport via ABC system, periplasmatic | ATP [cytosol] + H2O [cytosol] + sulfoacetate [periplasm] -> ADP [cytosol] + H+ [cytosol] + phosphate [cytosol] + sulfoacetate [cytosol] | several | - | - | -
Taurine diffusion extracellular to periplasm | Taurine [extracellular space] <-> Taurine [periplasm] | several | - | - | -
taurine transport via ABC system, periplasmatic | ATP [cytosol] + H2O [cytosol] + Taurine [periplasm] -> ADP [cytosol] + H+ [cytosol] + phosphate [cytosol] + Taurine [cytosol] | several | 3.6.3.36 | - | -
Thiamin diffusion extracellular to periplasm | Thiamin [extracellular space] <-> Thiamin [periplasm] | several | - | - | -
Thiamine Transport in via Proton Antiport, periplasmatic | H+ [cytosol] + Thiamin [periplasm] <-> H+ [periplasm] + Thiamin [cytosol] | several | - | - | -
Trehalose diffusion extracellular to periplasm | Trehalose [extracellular space] <-> Trehalose [periplasm] | several | - | - | -
trehalose transport via PEP:Pyr PTS, periplasmatic | Phosphoenolpyruvate [cytosol] + Trehalose [periplasm] -> Pyruvate [cytosol] + alpha,alpha-Trehalose 6-phosphate [cytosol] | several | 2.7.1.69 | - | -
L-tryptophan diffusion extracellular to periplasm | L-tryptophan [extracellular space] <-> L-tryptophan [periplasm] | several | - | - | -
L-tryptophan reversible transport via proton symport, periplasmatic | H+ [periplasm] + L-tryptophan [periplasm] <-> H+ [cytosol] + L-tryptophan [cytosol] | several | - | - | -
thiosulfate(2-) diffusion extracellular to periplasm | thiosulfate(2-) [extracellular space] <-> thiosulfate(2-) [periplasm] | several | - | - | -
thiosulfate transport via ABC system, periplasmatic | ATP [cytosol] + H2O [cytosol] + thiosulfate(2-) [periplasm] -> ADP [cytosol] + H+ [cytosol] + phosphate [cytosol] + thiosulfate(2-) [cytosol] | several | 3.6.3.25 | - | -
L-tyrosine diffusion extracellular to periplasm | L-tyrosine [extracellular space] <-> L-tyrosine [periplasm] | several | - | - | -
L-tyrosine reversible transport via proton symport, periplasmatic | H+ [periplasm] + L-tyrosine [periplasm] <-> H+ [cytosol] + L-tyrosine [cytosol] | several | - | - | -
uracil diffusion extracellular to periplasm | uracil [extracellular space] <-> uracil [periplasm] | several | - | - | -
uracil transport in via proton symport, periplasmatic | H+ [periplasm] + uracil [periplasm] -> H+ [cytosol] + uracil [cytosol] | several | - | - | -
L-valine diffusion extracellular to periplasm | L-valine [extracellular space] <-> L-valine [periplasm] | several | - | - | -
L-valine reversible transport via proton symport, periplasmatic | H+ [periplasm] + L-valine [periplasm] <-> H+ [cytosol] + L-valine [cytosol] | several | - | - | -
L-Valine Transport in via Sodium Symport, periplasmatic | Sodium [periplasm] + L-valine [periplasm] -> Sodium [cytosol] + L-valine [cytosol] | several | - | - | -
Xanthine diffusion extracellular to periplasm | Xanthine [extracellular space] <-> Xanthine [periplasm] | several | - | - | -
xanthine transport in via proton symport, periplasmatic | H+ [periplasm] + Xanthine [periplasm] -> H+ [cytosol] + Xanthine [cytosol] | several | - | - | -